One subsystem of AGORA2 Escherichia coli KTE186, a genome-scale metabolic model of Escherichia coli KTE186, version 2.01: 4 reactions and 2 genes.

1. UDP-apiose:apigenin 7-O-beta-D-glucoside 2-O-beta-D-apiofuranosyltransferase
   Apigenin 7-O-beta-D-glucoside + UDP-apiose ⇌ Apigenin 7-O-[beta-D-apiosyl-(1->2)-beta-D-glucoside] + proton + UDP  (cytosol)
   Genes: A13I_RS10130

2. a-galactosidase (melibiose), EC 3.2.1.22
   Water + Melibiose → D-Galactose + D-glucose  (cytosol)
   Genes: A13I_RS13855

3. a-galactosidase (stachyose), EC 3.2.1.22
   Water + Stachyose ⇌ D-Galactose + Raffinose  (cytosol)
   Genes: A13I_RS13855

4. Raffinose galactohydrolase, EC 3.2.1.22
   Water + Raffinose → D-Galactose + Sucrose  (cytosol)
   Genes: A13I_RS13855

Genes: A13I_RS10130, A13I_RS13855

Subsystem: Plant polysaccharide degradation